One subsystem of 2_Group2_ENRICHMENT (AuReMe/MeneVal), a genome-scale metabolic model of an organism or community that the file does not name: 5 reactions and 3 genes.
The model file names no subsystems; reactions are grouped by the subsystem or pathway that their identifiers have in BiGG, VMH, KEGG or MetaCyc, so a group may be only a fragment of its pathway.

- ATP + GDP => ppGpp + AMP + H+ in the cytosol. GTP pyrophosphokinase, encoded by (c3347) or (c4475).
- ppGpp + H2O => diphosphate + GDP in the cytosol. Guanosine-3',5'-bis(Diphosphate) 3'-pyrophosphohydrolase, encoded by c4475.
- ATP + GTP => AMP + pppGpp + H+ in the cytosol. GTP pyrophosphokinase, encoded by (c3347) or (c4475).
- H2O + pppGpp => H+ + phosphate + ppGpp in the cytosol. Guanosine-5'-triphosphate,3'-diphosphate pyrophosphatase, encoded by c4699.
- pppGpp + H2O => diphosphate + GTP in the cytosol. Guanosine-3',5'-bis(Diphosphate) 3'-pyrophosphohydrolase, encoded by c4475.

Genes: c3347, c4475, c4699

Subsystem: ppGpp biosynthesis